# Tryptophan metabolism - Burkholderia mallei ATCC 23344
KEGG pathway bma00380
Organism: Burkholderia mallei ATCC 23344 (Prokaryotes > Bacteria > Betaproteobacteria > Burkholderia)
The steps and any description are KEGG's general ones. This genome's genes are matched to them by orthology.
Class: Metabolism > Amino acid metabolism

[Reactions]
- L-Tryptophan => L-Formylkynurenine. L-Tryptophan + Oxygen <=> L-Formylkynurenine (R00678, EC 1.13.11.11). Catalysed by tryptophan 2,3-dioxygenase: BMA0351.
- L-Formylkynurenine => L-Kynurenine. L-Formylkynurenine + H2O <=> Formate + L-Kynurenine (R01959, EC 3.5.1.9). Catalysed by arylformamidase: BMA0353.
- 3-Hydroxy-L-kynurenine => 3-Hydroxyanthranilate. 3-Hydroxy-L-kynurenine + H2O <=> 3-Hydroxyanthranilate + L-Alanine (R02668, EC 3.7.1.3). Catalysed by kynureninase: BMA0352.
- 3-Hydroxyanthranilate => Cinnavalininate. 2 3-Hydroxyanthranilate + 4 Oxygen <=> Cinnavalininate + 2 Superoxide + 2 Hydrogen peroxide + 2 H+ (R02670, EC 1.11.1.21, 1.11.1.6). Catalysed by catalase: katB (BMAA1223); catalase-peroxidase: katG (BMA2391).
- Indole-3-acetaldehyde => Indole-3-acetate. Indole-3-acetaldehyde + NAD+ + H2O <=> Indole-3-acetate + NADH + H+ (R02678, EC 1.2.1.3). Catalysed by aldehyde dehydrogenase (NAD+): BMA0735, aldA (BMA1306).
- (Indol-3-yl)acetamide => Indole-3-acetate. (Indol-3-yl)acetamide + H2O <=> Indole-3-acetate + Ammonia (R03096, EC 3.5.1.4, 3.5.1.-). Catalysed by amidase: BMA1864, nylA (BMA2839), BMAA1320, BMAA2061; indoleacetamide hydrolase: BMAA0369.
- L-Formylkynurenine => Formylanthranilate. L-Formylkynurenine + H2O <=> Formylanthranilate + L-Alanine (R03936, EC 3.7.1.3). Catalysed by kynureninase: BMA0352.
- Formylanthranilate => Anthranilate. Formylanthranilate + H2O <=> Formate + Anthranilate (R00988, EC 3.5.1.9). Catalysed by arylformamidase: BMA0353.
- L-Kynurenine => Anthranilate. L-Kynurenine + H2O <=> Anthranilate + L-Alanine (R00987, EC 3.7.1.3). Catalysed by kynureninase: BMA0352.
- 2-Oxoadipate => Glutaryl-CoA. 2-Oxoadipate + CoA + NAD+ <=> Glutaryl-CoA + CO2 + NADH + H+ (R01933, EC 1.2.1.-). Catalysed by dihydrolipoyl dehydrogenase: BMA1050, lpdA (BMA1719), BMAA2010; 2-oxoglutarate dehydrogenase E2 component (dihydrolipoamide succinyltransferase): sucB (BMA1051).
- Glutaryl-CoA => Crotonoyl-CoA. Glutaryl-CoA + Electron-transferring flavoprotein <=> Crotonoyl-CoA + Reduced electron-transferring flavoprotein + CO2 (R02488, EC 1.3.8.6). Catalysed by glutaryl-CoA dehydrogenase: gcdH (BMA2064).
- Crotonoyl-CoA => (S)-3-Hydroxybutanoyl-CoA. (S)-3-Hydroxybutanoyl-CoA <=> Crotonoyl-CoA + H2O (R03026, EC 4.2.1.17). Catalysed by enoyl-CoA hydratase: BMAA0544.
- Acetoacetyl-CoA => Acetyl-CoA. 2 Acetyl-CoA <=> CoA + Acetoacetyl-CoA (R00238, EC 2.3.1.9). Catalysed by acetyl-CoA C-acetyltransferase: fadA (BMA0096), BMA1316, phbA (BMA1321).
- 5-Hydroxy-N-formylkynurenine => 5-Hydroxykynurenine. 5-Hydroxy-N-formylkynurenine + H2O <=> 5-Hydroxykynurenine + Formate (R04911, EC 3.5.1.9). Catalysed by arylformamidase: BMA0353.
- 5-Hydroxyindoleacetaldehyde => 5-Hydroxyindoleacetate. 5-Hydroxyindoleacetaldehyde + NAD+ + H2O <=> 5-Hydroxyindoleacetate + H+ + NADH (R04903, EC 1.2.1.3). Catalysed by aldehyde dehydrogenase (NAD+): BMA0735, aldA.
